One subsystem of Gut microbiome atlas model msp_0381, a genome-scale metabolic model of Alistipes senegalensis (metagenomic species pangenome msp_0381): 20 reactions.
The model file names no subsystems; reactions are grouped by the subsystem or pathway that their identifiers have in BiGG, VMH, KEGG or MetaCyc, so a group may be only a fragment of its pathway.

reaction | equation | compartment | EC | gene rule | PMID
UDPglucose 4-epimerase | UDP-glucose <=> UDP-galactose | cytosol | 5.1.3.2 | - | -
UDP-D-galactopyranose furanomutase | UDP-galactose <=> UDP-D-galacto-1,4-furanose | cytosol | 5.4.99.9 | - | -
Galactosylglycerol galactohydrolase | H2O + Galactosylglycerol => Glycerol + Galactose | cytosol | 3.2.1.22 | - | -
ATP:D-galactose 1-phosphotransferase | ATP + Galactose => ADP + D-Galactose 1-phosphate | cytosol | 2.7.1.6 | - | -
1-alpha-D-Galactosyl-myo-inositol galactohydrolase | H2O + Galactinol => Galactose + L-Inositol | cytosol | 3.2.1.22 | - | -
Epimelibiose galactohydrolase | H2O + Epimelibiose => Galactose + D-Mannose | cytosol | 3.2.1.22 | - | -
Melibiitol galactohydrolase | H2O + Melibiitol => Galactose + Sorbitol | cytosol | 3.2.1.22 | - | -
D-Galactonate hydro-lyase | D-Galactonate => H2O + 2-Dehydro-3-deoxy-D-galactonate | cytosol | 4.2.1.6 | - | -
ATP:D-tagatose-6-phosphate 1-phosphotransferase | ATP + D-Tagatose 6-phosphate => ADP + D-Tagatose 1,6-biphosphate | cytosol | 2.7.1.11, 2.7.1.144, 2.7.1.145, 2.7.1.56 | - | -
ITP:D-Tagatose 6-phosphate 1-phosphotransferase | ITP + D-Tagatose 6-phosphate <=> IDP + D-Tagatose 1,6-biphosphate | cytosol | 2.7.1.11 | - | -
CTP:D-Tagatose 6-phosphate 1-phosphotransferase | CTP + D-Tagatose 6-phosphate => CDP + D-Tagatose 1,6-biphosphate | cytosol | 2.7.1.11 | - | -
UTP:D-Tagatose 6-phosphate 1-phosphotransferase | UTP + D-Tagatose 6-phosphate => UDP + D-Tagatose 1,6-biphosphate | cytosol | 2.7.1.11 | - | -
a-galactosidase (stachyose) | H2O + Stachyose => Galactose + Melitose | cytosol | 3.2.1.22 | - | -
Raffinose galactohydrolase | H2O + Melitose => Sucrose + Galactose | cytosol | 3.2.1.22 | - | -
alpha-D-Glucoside glucohydrolase | H2O + Sucrose => D-Glucose + D-Fructose | cytosol | 3.2.1.20, 3.2.1.26, 3.2.1.48 | - | -
Raffinose fructohydrolase | H2O + Melitose => D-Fructose + Melibiose | cytosol | 3.2.1.26 | - | -
alpha-D-Glucoside glucohydrolase | H2O + Melibiose => D-Glucose + Galactose | cytosol | 3.2.1.20, 3.2.1.22 | - | -
Stachyose fructohydrolase | H2O + Stachyose => D-Fructose + Manninotriose | cytosol | 3.2.1.26 | - | -
rxn03838 | H2O + Manninotriose => Galactose + Melibiose | cytosol | 3.2.1.22 | - | -
Protein-N(pai)-phosphohistidine:sugar N(pai)-phosphotransferase | H+ + Dulcose + Protein N-pros-phosphohistidine => Galactitol 1-phosphate + Protein histidine | cytosol | 2.7.1.69 | - | -

Subsystem: Galactose metabolism